# Cardiolipin Biosynthesis CL(11:0/13:0/18:0/23:0) (SMP0665504)

Organism: Rattus norvegicus
Category: Metabolite Pathway / Metabolic
Propagated by homology from SMP0224992

## Summary
Cardiolipin (CL) is an important component of the inner mitochondrial membrane where it constitutes about 20% of the total lipid composition. It is essential for the optimal function of numerous enzymes that are involved in mitochondrial energy metabolism (Wikipedia). Cardiolipin biosynthesis occurs mainly in the mitochondria, but there also exists an alternative synthesis route for CDP-diacylglycerol that takes place in the endoplasmic reticulum. This second route may supplement this pathway. All membrane-localized enzymes are coloured dark green in the image. First, dihydroxyacetone phosphate (or glycerone phosphate) from glycolysis is used by the cytosolic enzyme glycerol-3-phosphate dehydrogenase [NAD(+)] to synthesize sn-glycerol 3-phosphate. Second, the mitochondrial outer membrane enzyme glycerol-3-phosphate acyltransferase esterifies an acyl-group to the sn-1 position of sn-glycerol 3-phosphate to form 1-acyl-sn-glycerol 3-phosphate (lysophosphatidic acid or LPA). Third, the enzyme 1-acyl-sn-glycerol-3-phosphate acyltransferase converts LPA into phosphatidic acid (PA or 1,2-diacyl-sn-glycerol 3-phosphate) by esterifying an acyl-group to the sn-2 position of the glycerol backbone. PA is then transferred to the inner mitochondrial membrane to continue cardiolipin synthesis. Fourth, magnesium-dependent phosphatidate cytidylyltransferase catalyzes the conversion of PA into CDP-diacylglycerol. Fifth, CDP-diacylglycerol--glycerol-3-phosphate 3-phosphatidyltransferase synthesizes phosphatidylglycerophosphate (PGP). Sixth, phosphatidylglycerophosphatase and protein-tyrosine phosphatase dephosphorylates PGP to form phosphatidylglycerol (PG). Last, cardiolipin synthase catalyzes the synthesis of cardiolipin by transferring a phosphatidyl group from a second CDP-diacylglycerol to PG. It requires a divalent metal cation cofactor.

## References
PMID 15057822, PMID 22673903, PMID 15489334, PMID 15632090